Terpenoid backbone biosynthesis in an organism or community that the file does not name
Subsystem of iQY1018 (faepimnipa/GEMs_bacteria), a genome-scale metabolic model of an organism or community that the file does not name. It holds 13 reactions and 10 genes.
The model file names no subsystems; reactions are grouped by the subsystem or pathway that their identifiers have in BiGG, VMH, KEGG or MetaCyc, so a group may be only a fragment of its pathway.

1. isopentenyl-diphosphate:NAD(P)+ oxidoreductase, EC 1.17.1.2
   NADPH + H+ + 1-Hydroxy-2-methyl-2-butenyl 4-diphosphate => H2O + NADP + Isopentenyldiphosphate  (cytosol)
   Genes: PST_0967

2. trans,trans-Farnesyl-diphosphate:isopentenyl-diphosphate, EC 2.5.1.29
   Isopentenyldiphosphate + Farnesyldiphosphate => PPi + Geranylgeranyl diphosphate + H+  (cytosol)

3. di-trans,poly-cis-Decaprenyl-diphosphate:isopentenyl-diphosphate, EC 2.5.1.31
   7 Isopentenyldiphosphate + trans,trans,cis-Geranylgeranyl diphosphate => 7 PPi + Bactoprenyl diphosphate + 7 H+  (cytosol)
   Genes: PST_1541

4. Isopentenyl-diphosphate delta3-delta2-isomerase, EC 5.3.3.2
   Isopentenyldiphosphate <=> DMAPP  (cytosol)
   Genes: PST_3876

5. Dimethylallyl-diphosphate:isopentenyl-diphosphate, EC 2.5.1.1
   Isopentenyldiphosphate + DMAPP => PPi + Geranyldiphosphate + H+  (cytosol)
   Genes: PST_3705 or PST_0955 or PST_3877

6. Geranyl-diphosphate:isopentenyl-diphosphate geranyltrans-transferase, EC 2.5.1.10
   Isopentenyldiphosphate + Geranyldiphosphate => PPi + Farnesyldiphosphate + H+  (cytosol)
   Genes: PST_3705 or PST_0955 or PST_3877

7. dimethyallyl diphosphate:NADP+ oxidoreductase, EC 1.17.1.2
   NADPH + H+ + 1-Hydroxy-2-methyl-2-butenyl 4-diphosphate => H2O + NADP + DMAPP  (cytosol)
   Genes: PST_0967

8. 1-Deoxy-D-xylulose-5-phosphate isomeroreductase, EC 1.1.1.267
   NADP + 2-C-methyl-D-erythritol4-phosphate <=> NADPH + H+ + 1-deoxy-D-xylulose5-phosphate  (cytosol)
   Genes: PST_1543

9. 1-hydroxy-2-methyl-2-(E)-butenyl 4-diphosphate reductase (ipdp), EC 1.17.1.2
   NADH + H+ + 1-Hydroxy-2-methyl-2-butenyl 4-diphosphate => H2O + NAD + Isopentenyldiphosphate  (cytosol)
   Genes: PST_0967

10. 1-hydroxy-2-methyl-2-(E)-butenyl 4-diphosphate reductase (dmpp), EC 1.17.1.2
   NADH + H+ + 1-Hydroxy-2-methyl-2-butenyl 4-diphosphate => H2O + NAD + DMAPP  (cytosol)
   Genes: PST_0967

11. CTP: 2-C-Methyl-D-erythritol 4-phosphate cytidylyltransferase, EC 2.7.7.60
   CTP + 2-C-methyl-D-erythritol4-phosphate <=> PPi + 4--cytidine5-diphospho-2-C-methyl-D-erythritol  (cytosol)
   Genes: PST_1559

12. ATP: 4-(Cytidine 5'-diphospho)-2-C-methyl-D-erythritol, EC 2.7.1.148
   ATP + 4--cytidine5-diphospho-2-C-methyl-D-erythritol <=> ADP + 2-phospho-4--cytidine5-diphospho-2-C-methyl-D-erythritol + H+  (cytosol)
   Genes: PST_3186

13. 2-Phospho-4-(cytidine 5'-diphospho)-2-C-methyl-D-erythritol, EC 4.6.1.12
   2-phospho-4--cytidine5-diphospho-2-C-methyl-D-erythritol <=> CMP + 2-C-methyl-D-erythritol2-4-cyclodiphosphate  (cytosol)
   Genes: PST_1566

Genes: PST_1566, PST_3186, PST_1541, PST_0967, PST_1543, PST_3876, PST_3705, PST_0955, PST_3877, PST_1559